One subsystem of VYCS01-draft (chinnyy/Gapseq_sponge_MAGs), a genome-scale metabolic model of an organism or community that the file does not name: 5 reactions and 1 gene.

1. alpha-D-Glucose 1-phosphate 1,6-phosphomutase, EC 5.4.2.2, 2.7.5.1
   Glucose-1-phosphate <-> D-glucose-6-phosphate  (cytosol)
   Genes: contig_1_394421_393117
   KEGG R08639; MetaNetX MNXR102548

2. D-Ribose 1,5-phosphomutase, EC 5.4.2.2, 2.7.5.1
   Ribose 1-phosphate <-> ribose-5-phosphate  (cytosol)
   Genes: contig_1_394421_393117
   MetaNetX MNXR106810

3. alpha-D-Hexose 1-phosphate 1,6-phosphomutase, EC 5.4.2.2, 2.7.5.1
   alpha-D-Hexose 1-phosphate <-> alpha-D-Hexose 6-phosphate  (cytosol)
   Genes: contig_1_394421_393117
   KEGG R03319; MetaNetX MNXR108091

4. alpha-D-glucose 1,6-phosphomutase, EC 5.4.2.2, 2.7.5.1
   Glucose-1-phosphate <-> beta-D-Glucose 6-phosphate  (cytosol)
   Genes: contig_1_394421_393117

5. D-Ribose 1,5-phosphomutase, EC 5.4.2.2, 2.7.5.1
   Ribose 1-phosphate <-> alpha-D-Ribose 5-phosphate  (cytosol)
   Genes: contig_1_394421_393117

Subsystem: glycogen degradation II